47715.1833 (emmamglass/ProbioticsAndWomensHealth): Propanoate metabolism
Organism: Lacticaseibacillus rhamnosus
4 reactions and 9 genes.
The model file names no subsystems; reactions are grouped by the subsystem or pathway that their identifiers have in BiGG, VMH, KEGG or MetaCyc, so a group may be only a fragment of its pathway.
Identifiers like lro:LOCK900_1293 are KEGG genes, often of other species, which seem to stand in for this genome's matching genes.

1. 2-Hydroxybutyrate:NAD+ oxidoreductase (rxn00741_c), EC 1.1.1.27
   2-Hydroxybutyrate + NAD <=> NADH + H+ + 2-Oxobutyrate  (cytosol)
   Genes: lro:LOCK900_1293 or lro:LOCK900_0554 or lrh:LGG_02591 or lca:LSEI_2549

2. 2-Oxobutanoate formate lyase (rxn35425_c), EC 2.3.1.-, 2.3.1.54
   CoA + 2-Oxobutyrate <=> Formate + Propionyl-CoA  (cytosol)
   Genes: lrh:LGG_01421

3. PTAALT-RXN (rxn28107_c), EC 2.3.1.-, 2.3.1.222, 2.3.1.8
   Phosphate + Propionyl-CoA <=> CoA + Propionyl phosphate  (cytosol)
   Genes: lro:LOCK900_0927

4. ATP:propanoate phosphotransferase (rxn28091_c), EC 2.7.2.1, 2.7.2.15
   Propionate + ATP <=> Propionyl phosphate + ADP  (cytosol)
   Genes: lro:LOCK900_0176 or achr:C2U31_11105 or lrh:LGG_02183